Reactions with no subsystem in an organism or community that the file does not name
Subsystem of iFerment186_Plus (nogueraresearchgroup/iFerment), a genome-scale metabolic model of an organism or community that the file does not name. It holds 43 reactions.

1. D-lactate dehydrogenase (LDH-D)
   D-Lactate + NAD+ ⇌ H+ + NADH + Pyruvate  (cytosol)

2. Methylmalonyl-CoA Carboxyltransferase (MCC)
   (S)-Methylmalonyl-CoA + Pyruvate → Oxaloacetate + Propanoyl-CoA  (cytosol) Closed in the default model.

3. Biomass (BIOMASS)
   36 ATP_BIOMASS [extracellular space] + 1.17 2-Oxoglutarate [cytosol] + 2.06 Oxaloacetate [cytosol] + 0.26 D-Glucose 6-phosphate [cytosol] + 1.58 Glyceraldehyde 3-phosphate [cytosol] + 1.31 3-Phospho-D-glycerate [cytosol] + 4.33 Pyruvate [cytosol] + 0.92 Phosphoenolpyruvate [cytosol] + 3.06 Acetyl-CoA [cytosol] + 0.4 D-Erythrose 4-phosphate [cytosol] + 0.35 Alpha-D-Ribose 5-phosphate [cytosol] + 36 ATP [cytosol] + 19.39 NADPH [cytosol] + 8.62 H2O [cytosol] + 7.57 H2O [cytosol] + 1.1 NAD+ [cytosol] + 0.21 Sulfate [cytosol] → Biomass [extracellular space] + 0.37 Fumarate [cytosol] + 0.43 Acetate [cytosol] + 0.29 Formate [cytosol] + 1.1 NADH [cytosol] + 10.13 H+ [cytosol] + 34.6 ADP [cytosol] + 31.88 xylose-D [cytosol] + 4.74 Diphosphate [cytosol] + 1.4 AMP [cytosol] + 3.54 CO2 [cytosol] + 3.06 CoA [cytosol] + 19.39 NADP+ [cytosol]

4. *CoA Transferase (C4:0-C2:0) (CoATC4)
   Butanoyl-CoA + Acetate → Butyrate (n-C4:0) + Acetyl-CoA  (cytosol)

5. Propionate CoA Transferase (PCT)
   Propanoyl-CoA + Acetate ⇌ Acetyl-CoA + Propionate (n-C3:0)  (cytosol)

6. Acetyl-CoA C-acyltransferase (3-oxoheptanoyl-CoA) (VCACT2)
   Acetyl-CoA + Pentanoyl-CoA ⇌ 3-Oxoheptanoyl-CoA + CoA  (cytosol)

7. 3-hydroxyacyl-CoA dehydrogenase (3-oxoheptanoyl-CoA) (HVCD2)
   3-Oxoheptanoyl-CoA + H+ + NADH ⇌ 3-Hydroxyheptanoyl-CoA + NAD+  (cytosol)

8. 3-hydroxyacyl-CoA dehydratase (3-hydroxyheptanoyl-CoA) (VECOAH2)
   3-Hydroxyheptanoyl-CoA ⇌ Hept-2-enoyl-CoA + H2O  (cytosol)

9. *Electron Bifurcating Acyl-CoA dehydrogenase (heptanoyl-CoA) (EBVCD2)
   Hept-2-enoyl-CoA + 2 NADH + Ferredoxin (oxidized) 2[4Fe-4S] ⇌ Heptanoyl-CoA + 2 NAD+ + Ferredoxin (reduced) 2[4Fe-4S]  (cytosol)

10. Electron bifurcating lactate dehydrogenase (EB-iLDH-D)
   Ferredoxin (reduced) 2[4Fe-4S] + D-Lactate + 2 NAD+ → Ferredoxin (oxidized) 2[4Fe-4S] + Pyruvate + 2 NADH  (cytosol)

11. *Electron Bifurcating Acyl-CoA Dehydrogenase (C4) (EBACD1)
   Crotonoyl-CoA + 2 NADH + Ferredoxin (oxidized) 2[4Fe-4S] ⇌ Butanoyl-CoA + 2 NAD+ + Ferredoxin (reduced) 2[4Fe-4S]  (cytosol)

12. *Acyl-CoA Hydrolase (C4:0) (ACHC4)
   Butanoyl-CoA + H2O → Butyrate (n-C4:0) + CoA + H+  (cytosol)

13. *Electron Bifurcating Acyl-CoA Dehydrogenase (C6) (EBACD2)
   Trans-Hex-2-enoyl-CoA + 2 NADH + Ferredoxin (oxidized) 2[4Fe-4S] ⇌ Hexanoyl-CoA (n-C6:0CoA) + 2 NAD+ + Ferredoxin (reduced) 2[4Fe-4S]  (cytosol)

14. *Electron Bifurcating Acyl-CoA Dehydrogenase (C8) (EBACD3)
   Trans-Oct-2-enoyl-CoA + 2 NADH + Ferredoxin (oxidized) 2[4Fe-4S] ⇌ Octanoyl-CoA (n-C8:0CoA) + 2 NAD+ + Ferredoxin (reduced) 2[4Fe-4S]  (cytosol)

15. *Electron Bifurcating Acyl-CoA dehydrogenase (pentanoyl-CoA) (EBVCD)
   Pent-2-enoyl-CoA + 2 NADH + Ferredoxin (oxidized) 2[4Fe-4S] ⇌ Pentanoyl-CoA + 2 NAD+ + Ferredoxin (reduced) 2[4Fe-4S]  (cytosol)

16. (FeFe)-hydrogenase, cytoplasm (HYD1)
   Ferredoxin (reduced) 2[4Fe-4S] + 2 H+ → Hydrogen + Ferredoxin (oxidized) 2[4Fe-4S]  (cytosol)

17. Electron confurcating hydrogenase (HYDABC)
   Ferredoxin (reduced) 2[4Fe-4S] + NADH + 3 H+ → 2 Hydrogen + Ferredoxin (oxidized) 2[4Fe-4S] + NAD+  (cytosol) Closed in the default model.

18. *Acyl-CoA Hydrolase (C5:0) (ACHC5)
   Pentanoyl-CoA + H2O → Pentanoate + CoA + H+  (cytosol)

19. *CoA Transferase (C5:0-C2:0) (CoATC5)
   Pentanoyl-CoA + Acetate → Pentanoate + Acetyl-CoA  (cytosol)

20. Malate synthase (HAO_MALS)
   Acetyl-CoA + Glyoxylate + H2O ⇌ CoA + H+ + L-Malate  (cytosol)

21. PDH2c
   FMN + CoA + 2 H+ + Pyruvate ⇌ Reduced FMN + Acetyl-CoA + CO2  (cytosol)

22. *Acyl-CoA Hydrolase (C8:0) (ACH-C8)
   Octanoyl-CoA (n-C8:0CoA) + H2O → Octanoate (n-C8:0) + CoA + H+  (cytosol)

23. CoA Transferase (C8:0-C2:0) (CoATC8)
   Octanoyl-CoA (n-C8:0CoA) + Acetate → Octanoate (n-C8:0) + Acetyl-CoA  (cytosol)

24. *Acyl-CoA Hydrolase (C6:0) (ACH-C6)
   Hexanoyl-CoA (n-C6:0CoA) + H2O → Hexanoate (n-C6:0) + CoA + H+  (cytosol)

25. *CoA Transferase (C6:0-C2:0) (CoATC6)
   Hexanoyl-CoA (n-C6:0CoA) + Acetate → Hexanoate (n-C6:0) + Acetyl-CoA  (cytosol)

26. Oxaloacetate decarboxylase (OADDC)
   H+ + Oxaloacetate ⇌ CO2 + Pyruvate  (cytosol)

27. Phosphoenolpyruvate:glycerone phosphotransferase (PPGPT)
   Phosphoenolpyruvate + Dihydroxyacetone ⇌ Pyruvate + Dihydroxyacetone phosphate  (cytosol)

28. *Acyl-CoA Hydrolase (C7:0) (ACH-C7)
   Heptanoyl-CoA + H2O → Pentanoate + CoA + H+  (cytosol)

29. *CoA Transferase (C7:0-C2:0) (CoATC7)
   Heptanoyl-CoA + Acetate → Pentanoate + Acetyl-CoA  (cytosol)

30. Acyl-CoA dehydrogenase (heptanoyl-CoA) (VCOAD2)
   Hept-2-enoyl-CoA + NADH + H+ → Heptanoyl-CoA + NAD+  (cytosol) Closed in the default model.

31. Lactate CoA transferase (LCT)
   Propanoyl-CoA + D-Lactate ⇌ Propionate (n-C3:0) + Lactoyl-CoA  (cytosol)

32. Fumarate Reductase NADH (FRDx)
   Fumarate + NADH + H+ ⇌ Succinate + NAD+  (cytosol)

33. Succinyl-CoA hydrolase (SCH)
   Succinyl-CoA + H2O ⇌ Succinate + CoA + H+  (cytosol)

34. Acryloyl-CoA reductase (ACR)
   Acrylyl-CoA + H+ + NADH ⇌ NAD+ + Propanoyl-CoA  (cytosol)

35. Acetyl-CoA synthase (*ACSWL)
   Carbon monoxide + CoA + Methylcorrinoid iron sulfur protein → Acetyl-CoA + Corrinoid Iron sulfur protein + H+  (cytosol)

36. 2-Oxoglutarate dehydrogenase (AKGDc)
   2-Oxoglutarate + NAD+ + CoA ⇌ Succinyl-CoA + NADH + CO2  (cytosol)

37. 4-hydroxybutanoyl-CoA dehydratase (4HBCOADH)
   4-Hydroxybutanoyl-CoA ⇌ Crotonoyl-CoA + H2O  (cytosol)

38. 4-hydroxybutyrate coenzyme a transferase (GHBCOAT)
   4-Hydroxybutanoyl-CoA + H2O ⇌ Gamma-hydroxybutyrate + CoA  (cytosol)

39. Methylglyoxal reductase (NADP) (MRN)
   L-Lactaldehyde + NADP+ ⇌ H+ + Methylglyoxal + NADPH  (cytosol)

40. Phosphogluconate dehydrogenase (NAD) (GND_nad)
   6-Phospho-D-gluconate + NAD+ ⇌ CO2 + D-Ribulose 5-phosphate + NADH  (cytosol)

41. 3-hexulose-6-phosphate synthase (H6PS)
   Arabino-3-hexulose-6-P ⇌ Formaldehyde + D-Ribulose 5-phosphate  (cytosol)

42. 3-hydroxybutyryl-CoA dehydrogenase (NADP) (HACD1a)
   Acetoacetyl-CoA + H+ + NADPH ⇌ (S)-3-Hydroxybutanoyl-CoA + NADP+  (cytosol)

43. *Hydroxy-Acyl-CoA Thioesterase (HACT)
   (S)-3-Hydroxybutanoyl-CoA + H2O → 3-Hydroxybutyrate + CoA + H+  (cytosol)